One subsystem of AGORA2 Acinetobacter sp OIFC021, a genome-scale metabolic model of Acinetobacter sp OIFC021, version 2.01: 5 reactions and 8 genes.

1. Aminobutyraldehyde Dehydrogenase, EC 1.2.1.-, 1.2.1.19, 1.2.1.3
   4-Aminobutanal + H2O + NAD+ => 4-Aminobutanoate + 2 H+ + NADH  (cytosol)
   Genes: (ACIN5021_RS18740 or ACIN5021_RS14755 or ACIN5021_RS23315 or ACIN5021_RS07700 or ACIN5021_RS20455) or ACIN5021_RS21380

2. 4-Aminobutyraldehyde:nad[c]+ oxidoreductase, EC 1.2.1.3
   4-Aminobutanal + H2O + NADP+ <=> 4-Aminobutanoate + 2 H+ + NADPH  (cytosol)
   Genes: ACIN5021_RS07700 or ACIN5021_RS20455 or ACIN5021_RS23315 or ACIN5021_RS18740 or ACIN5021_RS14755

3. Aspartate 1-Decarboxylase, EC 4.1.1.11, 4.1.1.15
   L-aspartate + H+ => beta-alanine + CO2  (cytosol)
   Genes: 903928.3.1502.peg

4. B-alanine-pyruvate aminotransferase, EC 2.6.1.18
   beta-alanine + Pyruvate <=> L-alanine + 3-oxopropanoate  (cytosol)
   Genes: ACIN5021_RS08335

5. Beta-Aminopropion Aldehyde:NAD+ Oxidoreductase
   beta-Aminopropion aldehyde + H2O + NAD+ => beta-alanine + 2 H+ + NADH  (cytosol)
   Genes: ACIN5021_RS18740 or ACIN5021_RS14755 or ACIN5021_RS23315 or ACIN5021_RS07700 or ACIN5021_RS20455

Genes: ACIN5021_RS18740, ACIN5021_RS14755, ACIN5021_RS23315, ACIN5021_RS07700, ACIN5021_RS20455, ACIN5021_RS21380, ACIN5021_RS08335, 903928.3.1502.peg

Subsystem: Beta-alanine metabolism